Cardiolipin Biosynthesis CL(i-12:0/i-18:0/i-18:0/25:0) (PW481141)

Organism: Homo sapiens
Category: Metabolic

Description
Cardiolipin (CL) is an important component of the inner mitochondrial membrane where it constitutes about 20% of the total lipid composition. It is essential for the optimal function of numerous enzymes that are involved in mitochondrial energy metabolism (Wikipedia). Cardiolipin biosynthesis occurs mainly in the mitochondria, but there also exists an alternative synthesis route for CDP-diacylglycerol that takes place in the endoplasmic reticulum. This second route may supplement this pathway. All membrane-localized enzymes are coloured dark green in the image. First, dihydroxyacetone phosphate (or glycerone phosphate) from glycolysis is used by the cytosolic enzyme glycerol-3-phosphate dehydrogenase [NAD(+)] to synthesize sn-glycerol 3-phosphate. Second, the mitochondrial outer membrane enzyme glycerol-3-phosphate acyltransferase esterifies an acyl-group to the sn-1 position of sn-glycerol 3-phosphate to form 1-acyl-sn-glycerol 3-phosphate (lysophosphatidic acid or LPA). Third, the enzyme 1-acyl-sn-glycerol-3-phosphate acyltransferase converts LPA into phosphatidic acid (PA or 1,2-diacyl-sn-glycerol 3-phosphate) by esterifying an acyl-group to the sn-2 position of the glycerol backbone. PA is then transferred to the inner mitochondrial membrane to continue cardiolipin synthesis. Fourth, magnesium-dependent phosphatidate cytidylyltransferase catalyzes the conversion of PA into CDP-diacylglycerol. Fifth, CDP-diacylglycerol--glycerol-3-phosphate 3-phosphatidyltransferase synthesizes phosphatidylglycerophosphate (PGP). Sixth, phosphatidylglycerophosphatase and protein-tyrosine phosphatase dephosphorylates PGP to form phosphatidylglycerol (PG). Last, cardiolipin synthase catalyzes the synthesis of cardiolipin by transferring a phosphatidyl group from a second CDP-diacylglycerol to PG. It requires a divalent metal cation cofactor.

Proteins
Glycerol-3-phosphate dehydrogenase [NAD(+)], cytoplasmic (GPD1, P21695); 1-Acyl-sn-glycerol-3-phosphate acyltransferase epsilon (AGPAT5, Q9NUQ2); Phosphatidate cytidylyltransferase 2 (CDS2, O95674); CDP-diacylglycerol--glycerol-3-phosphate 3-phosphatidyltransferase, mitochondrial (PGS1, Q32NB8); Phosphatidylglycerophosphatase and protein-tyrosine phosphatase 1 (PTPMT1, Q8WUK0); Cardiolipin synthase (CRLS1, Q9UJA2); Glycerol-3-phosphate acyltransferase

Genes in the diagram
GPAM

Metabolites
CDP-DG(i-12:0/i-18:0); Coenzyme A; Cytidine monophosphate; Cytidine triphosphate; Dihydroxyacetone phosphate; Glycerol 3-phosphate; Hydrogen Ion; Isododecanoyl-CoA; Isooctadecanoyl-CoA; LysoPA(i-12:0/0:0); NAD; NADH; PA(i-12:0/i-18:0); PG(16:0/16:0); PGP(i-12:0/i-18:0); Phosphate; Pyrophosphate; Water

Reactions among these elements
1. Dihydroxyacetone phosphate + NADH => Glycerol 3-phosphate + NAD; catalyst: Glycerol-3-phosphate dehydrogenase [NAD(+)], cytoplasmic (GPD1)
2. Isododecanoyl-CoA + Glycerol 3-phosphate => Coenzyme A + LysoPA(i-12:0/0:0); catalyst: Glycerol-3-phosphate acyltransferase (GPAM)
3. LysoPA(i-12:0/0:0) + Isooctadecanoyl-CoA => PA(i-12:0/i-18:0) + Coenzyme A; catalyst: 1-Acyl-sn-glycerol-3-phosphate acyltransferase epsilon (AGPAT5)
4. Cytidine triphosphate + PA(i-12:0/i-18:0) => Pyrophosphate + CDP-DG(i-12:0/i-18:0); catalyst: Phosphatidate cytidylyltransferase 2 (CDS2)
5. CDP-DG(i-12:0/i-18:0) + Glycerol 3-phosphate => PGP(i-12:0/i-18:0) + Cytidine monophosphate; catalyst: CDP-diacylglycerol--glycerol-3-phosphate 3-phosphatidyltransferase, mitochondrial (PGS1)

References
PMID 16678169, PMID 21173190, PMID 22409430, PMID 18238778, PMID 16460752